TBhypo2152 (celawson87/reverseEcology): Folate biosynthesis
Organism: an organism or community that the file does not name
10 reactions and 5 genes.
The model file names no subsystems; reactions are grouped by the subsystem or pathway that their identifiers have in BiGG, VMH, KEGG or MetaCyc, so a group may be only a fragment of its pathway.

1. GTP 7,8-8,9-dihydrolase, EC 3.5.4.16
   H2O + GTP -> Formamidopyrimidine nucleoside triphosphate  (cytosol)
   Genes: TBhypo2152_CDS_832

2. Formamidopyrimidine nucleoside triphosphate 7,8-8,9-dihydrolase, EC 3.5.4.16
   H2O + Formamidopyrimidine nucleoside triphosphate <-> Formate + H+ + 2,5-Diaminopyrimidine nucleoside triphosphate  (cytosol)
   Genes: TBhypo2152_CDS_832

3. GTP 7,8-8,9-dihydrolase, EC 3.5.4.16
   2,5-Diaminopyrimidine nucleoside triphosphate <-> 2,5-Diamino-6-(5'-triphosphoryl-3',4'-trihydroxy-2'-oxopentyl)- amino-4-oxopyrimidine  (cytosol)
   Genes: TBhypo2152_CDS_832

4. 2-Amino-4-hydroxy-6-(erythro-1,2,3-trihydroxypropyl), EC 3.5.4.16
   2,5-Diamino-6-(5'-triphosphoryl-3',4'-trihydroxy-2'-oxopentyl)- amino-4-oxopyrimidine -> H2O + 7,8-Dihydroneopterin 3'-triphosphate  (cytosol)
   Genes: TBhypo2152_CDS_832

5. Tetrahydrofolate:L-glutamate gamma-ligase (ADP-forming), EC 6.3.2.17
   ATP + L-Glutamate + Tetrahydrofolate -> ADP + Phosphate + H+ + THF-L-glutamate  (cytosol)
   Genes: TBhypo2152_CDS_795 and TBhypo2152_CDS_795

6. 2-Amino-4-hydroxy-6-(D-erythro-1,2,3-trihydroxypropyl)-7,8-, EC 4.1.2.25
   Dihydroneopterin <-> Glycolaldehyde + 6-hydroxymethyl dihydropterin  (cytosol)
   Genes: TBhypo2152_CDS_834

7. 2-Amino-4-hydroxy-6-hydroxymethyl-7,8-dihydropteridine:4-, EC 2.5.1.15
   ABEE + 6-hydroxymethyl dihydropterin <-> H2O + Dihydropteroate  (cytosol)
   Genes: TBhypo2152_CDS_833

8. 7,8-dihydropteroate:L-glutamate ligase (ADP-forming), EC 6.3.2.12, 6.3.2.17
   ATP + L-Glutamate + Dihydropteroate -> ADP + Phosphate + H+ + Dihydrofolate  (cytosol)
   Genes: TBhypo2152_CDS_795 and TBhypo2152_CDS_795

9. ATP:2-amino-4-hydroxy-6-hydroxymethyl-7,8-dihydropteridine, EC 2.7.6.3
   ATP + 6-hydroxymethyl dihydropterin <-> AMP + 2-Amino-4-hydroxy-6-hydroxymethyl-7-8-dihydropteridinediphosphate  (cytosol)
   Genes: TBhypo2152_CDS_835

10. 2-Amino-4-hydroxy-6-hydroxymethyl-7,8-dihydropteridine-, EC 2.5.1.15
   ABEE + 2-Amino-4-hydroxy-6-hydroxymethyl-7-8-dihydropteridinediphosphate -> PPi + Dihydropteroate  (cytosol)
   Genes: TBhypo2152_CDS_833